De Novo Triacylglycerol Biosynthesis TG(16:1(9Z)/22:0/20:4(8Z,11Z,14Z,17Z)) (PW136985)

Organism: Mus musculus
Category: Metabolic
Propagated by homology from PW022152

Reactions among these elements:
1. Dihydroxyacetone phosphate + NADH => Glycerol 3-phosphate + NAD; catalysed by Glycerol-3-phosphate dehydrogenase [NAD(+)], cytoplasmic (Gpd1)
2. Palmitoleyl-CoA + Glycerol 3-phosphate => Coenzyme A + LysoPA(16:1(9Z)/0:0); catalysed by Glycerol-3-phosphate acyltransferase (Gpam), glycerol-3-phosphate acyltransferase
3. LysoPA(16:1(9Z)/0:0) + Docosanoyl-CoA => Coenzyme A + PA(16:1(9Z)/22:0); catalysed by 1-Acyl-sn-glycerol-3-phosphate acyltransferase (Agpat2)
4. PA(16:1(9Z)/22:0) + Water => DG(16:1(9Z)/22:0/0:0) + Phosphate; catalysed by Phosphatidate phosphatase (Lpin1)
5. DG(16:1(9Z)/22:0/0:0) + Eicosatetraenoyl-CoA => TG(16:1(9Z)/22:0/20:4(8Z,11Z,14Z,17Z)) + Coenzyme A; catalysed by Diacylglycerol O-acyltransferase

Proteins:
Glycerol-3-phosphate dehydrogenase [NAD(+)], cytoplasmic (Gpd1, P13707); Glycerol-3-phosphate dehydrogenase [NAD(+)], cytoplasmic (Gpd1, Q5DTS5); Glycerol-3-phosphate acyltransferase; 1-acyl-sn-glycerol-3-phosphate acyltransferase

Genes in the diagram:
Gpam, Agpat1, Lpin1, Dgat1

Metabolites:
Coenzyme A; DG(16:1(9Z)/22:0/0:0); Dihydroxyacetone phosphate; Docosanoyl-CoA; Eicosatetraenoyl-CoA; Glycerol 3-phosphate; Hydrogen Ion; LysoPA(16:1(9Z)/0:0); NAD; NADH; PA(16:1(9Z)/22:0); Palmitoleyl-CoA; Phosphate; TG(16:1(9Z)/22:0/20:4(8Z,11Z,14Z,17Z)); Water

Summary:
A triglyceride (TG, triacylglycerol, TAG, or triacylglyceride) is an ester derived from glycerol and three fatty acids. Triglycerides are the main constituents of body fat in humans and other animals, as well as vegetable fat. They are also present in the blood to enable the bidirectional transference of adipose fat and blood glucose from the liver, and are a major component of human skin oils. (Wikipedia) De novo biosynthesis of triglycerides is also known as the phosphatidic acid pathway, and it is mainly associated with the liver and adipose tissue. All membrane-localized enzymes are coloured dark green in the image. First, dihydroxyacetone phosphate (or glycerone phosphate) from glycolysis is used by the cytosolic enzyme glycerol-3-phosphate dehydrogenase [NAD(+)] to synthesize sn-glycerol 3-phosphate. Second, the mitochondrial outer membrane enzyme glycerol-3-phosphate acyltransferase esterifies an acyl-group to the sn-1 position of sn-glycerol 3-phosphate to form 1-acyl-sn-glycerol 3-phosphate (lysophosphatidic acid or LPA). The next three steps are localized to the endoplasmic reticulum membrane. The enzyme 1-acyl-sn-glycerol-3-phosphate acyltransferase converts LPA into phosphatidic acid (1,2-diacyl-sn-glycerol 3-phosphate) by esterifying an acyl-group to the sn-2 position of the glycerol backbone. Next, magnesium-dependent phosphatidate phosphatase catalyzes the conversion of phosphatidic acid into diacylglycerol. Last, the enzyme diacylglycerol O-acyltransferase synthesizes triacylglycerol from diacylglycerol and a fatty acyl-CoA.